AGORA2 Oscillibacter sp KLE 1745: Tyrosine metabolism
Organism: Oscillibacter sp KLE 1745
5 reactions and 8 genes.
Reactions are grouped by the subsystem they have in other AGORA2 strains.

reaction | equation | compartment | EC | gene rule | PMID
3HPHACOX: 3-Hydroxyphenylacetate,NADH:oxygen oxidoreductase (3-hydroxylating) | 3-Hydroxyphenylacetate + H+ + NADH + O2 -> (3,4-dihydroxyphenyl)acetate + H2O + NAD+ | cytoplasm | 1.14.13.3 | HMPREF1546_RS00420 | -
4HP34DHPD: 4-hydroxyphenylacetate,nadh[c]:oxygen oxidoreductase (3-hydroxylating) | 4-hydroxyphenylacetate + H+ + NADH + O2 -> (3,4-dihydroxyphenyl)acetate + H2O + NAD+ | cytoplasm | 1.14.13.3 | HMPREF1546_RS00420 | -
L_AROND: Arogenate dehydrogenase (NAD+) | L-Arogenate + NAD+ <-> CO2 + NADH + L-tyrosine | cytoplasm | 1.3.1.43 | HMPREF1546_RS10920 | -
L_ARONR: Arogenate dehydrogenase (NADP+) | L-Arogenate + NADP+ <-> CO2 + NADPH + L-tyrosine | cytoplasm | 1.3.1.78 | HMPREF1546_RS10920 | -
TYRTA: Tyrosine Transaminase | 2-Oxoglutarate + L-tyrosine <-> 3-(4-hydroxyphenyl)pyruvate + L-glutamate | cytoplasm | 2.6.1.1, 2.6.1.5, 2.6.1.57, 2.6.1.9 | HMPREF1546_RS16230 or HMPREF1546_RS08630 or HMPREF1546_RS14695 or HMPREF1546_RS15310 or HMPREF1546_RS05570 or (HMPREF1546_RS05500 and unknown gene) | -

Genes: HMPREF1546_RS00420, HMPREF1546_RS10920, HMPREF1546_RS16230, HMPREF1546_RS08630, HMPREF1546_RS14695, HMPREF1546_RS15310, HMPREF1546_RS05570, HMPREF1546_RS05500